One subsystem of Path2Models BMID000000141480, a genome-scale metabolic model of Bordetella pertussis (strain CS): 8 reactions and 10 genes.
The model assigns no subsystems; reactions are grouped by the KEGG pathway of their KEGG reaction, so a group may be only a fragment of its pathway. Arrows are two-way because the pipeline did not curate directions.

- H(+) + L-glutamine zwitterion + ADP + phosphate <=> NH4(+) + ATP + L-glutamate in the intracellular. L-Glutamate:ammonia ligase (ADP-forming) (EC 6.3.1.2), encoded by BPTD_1578.
- H(+) + 2-oxoglutarate + L-glutamine zwitterion + NADPH <=> NADP(+) + 2 L-glutamate in the intracellular. L-Glutamate:NADP+ oxidoreductase (transaminating) (EC 1.4.1.13), encoded by BPTD_3698 or BPTD_3699 or BPTD_0363 or BPTD_1176 or BPTD_1833 or BPTD_3108.
- H(+) + NADH(2-) + 2-oxoglutarate + L-glutamine zwitterion <=> NAD(+) + 2 L-glutamate in the intracellular. L-glutamate:NAD+ oxidoreductase (transaminating) (EC 1.4.1.14), encoded by BPTD_3698 or BPTD_3699 or BPTD_0363 or BPTD_1176 or BPTD_1833 or BPTD_3108.
- H2O + NAD(+) + L-glutamate <=> H(+) + NADH(2-) + NH4(+) + 2-oxoglutarate in the intracellular. L-glutamate:NAD+ oxidoreductase (deaminating) (EC 1.4.1.2, 1.4.1.3, 1.4.1.4), encoded by BPTD_1833 or BPTD_0363 or BPTD_1176 or BPTD_3698 or BPTD_3699.
- H2O + NADP(+) + L-glutamate <=> H(+) + NH4(+) + 2-oxoglutarate + NADPH in the intracellular. L-Glutamate:NADP+ oxidoreductase (deaminating) (EC 1.4.1.13, 1.4.1.2, 1.4.1.3, 1.4.1.4), encoded by BPTD_1833 or BPTD_0363 or BPTD_1176 or BPTD_3698 or BPTD_3699.
- formamide + H2O <=> NH4(+) + formate in the intracellular. Formamide amidohydrolase (EC 3.5.1.49), encoded by BPTD_1498.
- H(+) + nitrite + H2O + flavin mononucleotide + acetaldehyde <=> FMNH2 + nitroethane + dioxygen in the intracellular. ethylnitronate:oxygen 2-oxidoreductase (nitrite-forming) (EC 1.13.12.16), encoded by BPTD_3263.
- H(+) + bicarbonate <=> CO(2) + H2O in the intracellular. carbonate hydro-lyase (carbon-dioxide-forming) (EC 1.6.5.4, 4.2.1.1), encoded by BPTD_3377.

Subsystem: Nitrogen metabolism